# 1-Acyl-sn-glycero-3-phosphoethanolamine (N-C12:0) metabolism (SMP0697414)

Organism: Cedecea davisae DSM 4568
Category: Metabolite Pathway / Metabolic
Propagated by homology from SMP0652505

## Description
The metabolism of 1-Acyl-sn-glycero-3-phosphoethanolamine compounds represents a tightly coordinated sequence of biosynthetic and degradative processes that connect lipid metabolism with central carbon pathways such as glycolysis. The pathway typically begins with the formation of glycerol 3-phosphate, generated through the NADPH-dependent reduction of dihydroxyacetone phosphate (DHAP) by glycerol-3-phosphate dehydrogenase, linking the lipid pathway to glycolytic intermediates. This glycerol 3-phosphate then serves as a foundational scaffold for phospholipid biosynthesis. In the first acylation step, glycerol-3-phosphate acyltransferase transfers an acyl group from a corresponding acyl-CoA (such as lauroyl-, myristoyl-, or palmitoyl-CoA) to the sn-1 position, producing a lysophosphatidic acid (LysoPA) species. A second acyl chain, typically unsaturated, is added at the sn-2 position by 1-acylglycerol-3-phosphate O-acyltransferase, forming a fully acylated phosphatidic acid (PA). This PA is then activated by CDP-diglyceride synthetase using cytidine triphosphate (CTP) to yield CDP-diacylglycerol (CDP-DG), a key intermediate in the biosynthesis of phospholipids. Through the action of phosphatidylserine synthase, L-serine is incorporated to form phosphatidylserine (PS), which is subsequently decarboxylated by phosphatidylserine decarboxylase to produce phosphatidylethanolamine (PE). This PE can then undergo N-acylation of its ethanolamine headgroup, catalyzed by phospholipase A1, which transfers an additional acyl group (often saturated) from an acyl-CoA to form 1-Acyl-sn-glycero-3-phosphoethanolamine (N-acyl-PE). At this point, the N-acyl-PE molecule may function as a membrane-associated signaling or structural lipid. However, it can also be routed back into central metabolism. Glycerophosphoryl diester phosphodiesterase hydrolyzes the compound to yield 1-acyl-sn-glycerol 3-phosphate, ethanolamine, and a proton. The liberated ethanolamine is further catabolized by ethanolamine ammonia-lyase, which converts it into acetaldehyde and ammonia. Acetaldehyde is then oxidized by acetaldehyde dehydrogenase in the presence of NAD⁺ and Coenzyme A to form acetyl-CoA, a core metabolic intermediate that feeds directly into the TCA cycle or glycolysis via the acetyl-CoA.